# De Novo Triacylglycerol Biosynthesis TG(18:0/20:3(5Z,8Z,11Z)/18:2(9Z,12Z)) (SMP0152345)

Organism: Bos taurus
Category: Metabolite Pathway / Metabolic
Propagated by homology from SMP0018520

## Description
A triglyceride (TG, triacylglycerol, TAG, or triacylglyceride) is an ester derived from glycerol and three fatty acids. Triglycerides are the main constituents of body fat in humans and other animals, as well as vegetable fat. They are also present in the blood to enable the bidirectional transference of adipose fat and blood glucose from the liver, and are a major component of human skin oils. (Wikipedia) De novo biosynthesis of triglycerides is also known as the phosphatidic acid pathway, and it is mainly associated with the liver and adipose tissue. All membrane-localized enzymes are coloured dark green in the image. First, dihydroxyacetone phosphate (or glycerone phosphate) from glycolysis is used by the cytosolic enzyme glycerol-3-phosphate dehydrogenase [NAD(+)] to synthesize sn-glycerol 3-phosphate. Second, the mitochondrial outer membrane enzyme glycerol-3-phosphate acyltransferase esterifies an acyl-group to the sn-1 position of sn-glycerol 3-phosphate to form 1-acyl-sn-glycerol 3-phosphate (lysophosphatidic acid or LPA). The next three steps are localized to the endoplasmic reticulum membrane. The enzyme 1-acyl-sn-glycerol-3-phosphate acyltransferase converts LPA into phosphatidic acid (1,2-diacyl-sn-glycerol 3-phosphate) by esterifying an acyl-group to the sn-2 position of the glycerol backbone. Next, magnesium-dependent phosphatidate phosphatase catalyzes the conversion of phosphatidic acid into diacylglycerol. Last, the enzyme diacylglycerol O-acyltransferase synthesizes triacylglycerol from diacylglycerol and a fatty acyl-CoA.

## Proteins
Glycerol-3-phosphate dehydrogenase [NAD(+)], cytoplasmic (GPD1, Q5EA88)

## Metabolites
Coenzyme A; DG(18:0/20:3(5Z,8Z,11Z)/0:0); Dihydroxyacetone phosphate; Glycerol 3-phosphate; Hydrogen Ion; Linoleoyl-CoA; LysoPA(18:0/0:0); Meadoyl-CoA; NAD; NADH; PA(18:0/20:3(5Z,8Z,11Z)); Phosphate; Stearoyl-CoA; TG(18:0/20:3(5Z,8Z,11Z)/18:2(9Z,12Z)); Water

## Reactions among these elements
1. Dihydroxyacetone phosphate + NADH => Glycerol 3-phosphate + NAD; catalysed by Glycerol-3-phosphate dehydrogenase [NAD(+)], cytoplasmic (GPD1)
2. Stearoyl-CoA + Glycerol 3-phosphate => Coenzyme A + LysoPA(18:0/0:0); catalysed by Glycerol-3-phosphate acyltransferase (GNPAT), glycerol-3-phosphate acyltransferase
3. LysoPA(18:0/0:0) + Meadoyl-CoA => Coenzyme A + PA(18:0/20:3(5Z,8Z,11Z)); catalysed by 1-Acyl-sn-glycerol-3-phosphate acyltransferase (AGPAT1)
4. PA(18:0/20:3(5Z,8Z,11Z)) + Water => DG(18:0/20:3(5Z,8Z,11Z)/0:0) + Phosphate; catalysed by Phosphatidate phosphatase
5. DG(18:0/20:3(5Z,8Z,11Z)/0:0) + Linoleoyl-CoA => TG(18:0/20:3(5Z,8Z,11Z)/18:2(9Z,12Z)) + Coenzyme A; catalysed by Diacylglycerol O-acyltransferase

## References
PMID 16305752, PMID 16276094, PMID 11860120, PMID 19393038, PMID 11827942, PMID 12077321